Shewanella_pealeana_ATCC_700345_SEED_model (yw595/SEED): Lysine Biosynthesis DAP Pathway
Organism: Shewanella pealeana ATCC 700345
7 reactions and 7 genes.

reaction | equation | compartment | EC | gene rule | PMID
rxn01644: L-Aspartate-4-semialdehyde hydro-lyase (adding pyruvate and | Pyruvate + L-Aspartate4-semialdehyde → 2 H2O + H+ + Dihydrodipicolinate | cytosol | 4.2.1.52 | peg.2058 | -
rxn02929: 2,3,4,5-Tetrahydrodipicolinate:NADP+ oxidoreductase | NADP + tetrahydrodipicolinate ⇌ NADPH + H+ + Dihydrodipicolinate | cytosol | 1.3.1.26 | peg.3213 | -
rxn01973: N-Succinyl-LL-2,6-diaminoheptanedioate amidohydrolase | H2O + N-Succinyl-L-2,6-diaminopimelate ⇌ Succinate + LL-2,6-Diaminopimelate | cytosol | 3.5.1.18 | peg.2070 | -
rxn01974: LL-2,6-Diaminoheptanedioate 2-epimerase | LL-2,6-Diaminopimelate ⇌ meso-2,6-Diaminopimelate | cytosol | 5.1.1.7 | peg.389 | -
rxn00313: meso-2,6-Diaminoheptanedioate carboxy-lyase | H+ + meso-2,6-Diaminopimelate → CO2 + L-Lysine | cytosol | 4.1.1.20 | peg.388 | -
rxn03031: Succinyl-CoA:2,3,4,5-tetrahydropyridine-2,6-dicarboxylate | H2O + Succinyl-CoA + tetrahydrodipicolinate ⇌ CoA + N-Succinyl-L-2-amino-6-oxopimelate | cytosol | 2.3.1.117 | peg.3017 | -
rxn03087: N-Succinyl-L-2,6-diaminoheptanedioate:2-ocoglytarate | 2-Oxoglutarate + N-Succinyl-L-2,6-diaminopimelate ⇌ L-Glutamate + N-Succinyl-L-2-amino-6-oxopimelate | cytosol | 2.6.1.17 | peg.3664 | -

Genes: peg.388, peg.389, peg.2058, peg.2070, peg.3017, peg.3213, peg.3664